Selenocompound metabolism - Klebsiella oxytoca CAV1374
KEGG pathway koc00450
Organism: Klebsiella oxytoca CAV1374 (Prokaryotes > Bacteria > Enterobacteria > Klebsiella)
Derived from the reference map by orthology, which does not show that the pathway is active here.
Class: Metabolism > Metabolism of other amino acids

## Reactions
L-Selenocysteine => L-Alanine + Hydrogen selenide. L-Selenocysteine + Reduced acceptor <=> Hydrogen selenide + L-Alanine + Acceptor (R03599, EC 4.4.1.16). Catalysed by cysteine desulfurase / selenocysteine lyase: AB185_19100.
Hydrogen selenide => Selenophosphoric acid. ATP + Hydrogen selenide + H2O <=> AMP + Selenophosphoric acid + Orthophosphate (R03595, EC 2.7.9.3). Catalysed by selenide, water dikinase: AB185_24125.
L-Seryl-tRNA(Sec) + Selenophosphoric acid => L-Selenocysteinyl-tRNA(Sec). L-Seryl-tRNA(Sec) + Selenophosphoric acid <=> L-Selenocysteinyl-tRNA(Sec) + Orthophosphate (R08219, EC 2.9.1.1). Catalysed by L-seryl-tRNA(Ser) seleniumtransferase: AB185_33370, AB185_08135.
Selenate => Adenylyl selenate. ATP + Selenate <=> Diphosphate + Adenylyl selenate (R04929, EC 2.7.7.4). Catalysed by sulfate adenylyltransferase subunit 1: cysN (AB185_12880); sulfate adenylyltransferase subunit 2: AB185_12875.
Se-Methyl-L-selenocysteine => Methaneselenol. Se-Methyl-L-selenocysteine + H2O <=> Pyruvate + Ammonia + Methaneselenol (R09366, EC 4.4.1.1). Catalysed by cystathionine gamma-lyase: AB185_10990, AB185_19465.
L-Selenocysteine => L-Selenocystathionine. O-Phosphorylhomoserine + L-Selenocysteine <=> L-Selenocystathionine + Orthophosphate (R04944, EC 2.5.1.48). Catalysed by cystathionine gamma-synthase: AB185_06495.
L-Selenocystathionine => Selenohomocysteine. L-Selenocystathionine + H2O <=> Selenohomocysteine + Ammonia + Pyruvate (R04941, EC 4.4.1.13). Catalysed by cysteine-S-conjugate beta-lyase: AB185_10910; cysteine-S-conjugate beta-lyase: AB185_19940.
Selenohomocysteine => L-Selenomethionine. Selenohomocysteine + 5-Methyltetrahydropteroyltri-L-glutamate <=> L-Selenomethionine + Tetrahydropteroyltri-L-glutamate (R09365, EC 2.1.1.13, 2.1.1.14). Catalysed by 5-methyltetrahydrofolate--homocysteine methyltransferase: metH (AB185_05525); 5-methyltetrahydropteroyltriglutamate--homocysteine methyltransferase: AB185_20460, AB185_05995.
L-Selenomethionine => Methaneselenol. L-Selenomethionine + H2O <=> Methaneselenol + Ammonia + 2-Oxobutanoate (R04770, EC 4.4.1.1). Catalysed by cystathionine gamma-lyase: AB185_10990, AB185_19465.
L-Selenomethionine => Selenomethionyl-tRNA(Met). ATP + L-Selenomethionine + tRNA(Met) <=> AMP + Diphosphate + Selenomethionyl-tRNA(Met) (R04773, EC 6.1.1.10). Catalysed by methionyl-tRNA synthetase: metG (AB185_16425).
L-Selenocysteine => L-Selenocystathionine. O-Succinyl-L-homoserine + L-Selenocysteine <=> L-Selenocystathionine + Succinate (R04946, EC 2.5.1.48). Catalysed by cystathionine gamma-synthase: AB185_06495.
Selenate => Selenite. Selenite + H2O + Ferricytochrome c <=> Selenate + Ferrocytochrome c (R07229, EC 1.97.1.9). Catalysed by Tat-targeted selenate reductase subunit YnfE: AB185_20295; putative selenate reductase: AB185_18570.
Selenite => Hydrogen selenide. Hydrogen selenide + 3 NADP+ + 3 H2O <=> Selenite + 3 NADPH + 5 H+ (R03596, EC 1.8.1.9). Catalysed by thioredoxin reductase (NADPH): AB185_26570.
Methylselenic acid => Methaneselenol. 2 NADPH + 2 H+ + Methylselenic acid <=> 2 NADP+ + 2 H2O + Methaneselenol (R09372, EC 1.8.1.9). Catalysed by thioredoxin reductase (NADPH): AB185_26570.
